De Novo Triacylglycerol Biosynthesis TG(20:2(11Z,14Z)/14:0/22:4(7Z,10Z,13Z,16Z)) (PW142667)

Organism: Mus musculus
Category: Metabolic
Propagated by homology from PW035418

Description
A triglyceride (TG, triacylglycerol, TAG, or triacylglyceride) is an ester derived from glycerol and three fatty acids. Triglycerides are the main constituents of body fat in humans and other animals, as well as vegetable fat. They are also present in the blood to enable the bidirectional transference of adipose fat and blood glucose from the liver, and are a major component of human skin oils. (Wikipedia) De novo biosynthesis of triglycerides is also known as the phosphatidic acid pathway, and it is mainly associated with the liver and adipose tissue. All membrane-localized enzymes are coloured dark green in the image. First, dihydroxyacetone phosphate (or glycerone phosphate) from glycolysis is used by the cytosolic enzyme glycerol-3-phosphate dehydrogenase [NAD(+)] to synthesize sn-glycerol 3-phosphate. Second, the mitochondrial outer membrane enzyme glycerol-3-phosphate acyltransferase esterifies an acyl-group to the sn-1 position of sn-glycerol 3-phosphate to form 1-acyl-sn-glycerol 3-phosphate (lysophosphatidic acid or LPA). The next three steps are localized to the endoplasmic reticulum membrane. The enzyme 1-acyl-sn-glycerol-3-phosphate acyltransferase converts LPA into phosphatidic acid (1,2-diacyl-sn-glycerol 3-phosphate) by esterifying an acyl-group to the sn-2 position of the glycerol backbone. Next, magnesium-dependent phosphatidate phosphatase catalyzes the conversion of phosphatidic acid into diacylglycerol. Last, the enzyme diacylglycerol O-acyltransferase synthesizes triacylglycerol from diacylglycerol and a fatty acyl-CoA.

Reactions among these elements
1. Dihydroxyacetone phosphate + NADH => Glycerol 3-phosphate + NAD; catalyst: Glycerol-3-phosphate dehydrogenase [NAD(+)], cytoplasmic (Gpd1)
2. Eicosadienoyl-CoA + Glycerol 3-phosphate => Coenzyme A + LysoPA(20:2(11Z,14Z)/0:0); catalyst: Glycerol-3-phosphate acyltransferase (Gpam)
3. LysoPA(20:2(11Z,14Z)/0:0) + Tetradecanoyl-CoA  => Coenzyme A + PA(20:2(11Z,14Z)/14:0); catalyst: 1-Acyl-sn-glycerol-3-phosphate acyltransferase
4. PA(20:2(11Z,14Z)/14:0) + Water => DG(20:2(11Z,14Z)/14:0/0:0) + Phosphate; catalyst: Phosphatidate phosphatase
5. DG(20:2(11Z,14Z)/14:0/0:0) + Adrenoyl-CoA => TG(20:2(11Z,14Z)/14:0/22:4(7Z,10Z,13Z,16Z)) + Coenzyme A; catalyst: Diacylglycerol O-acyltransferase

Proteins
Glycerol-3-phosphate dehydrogenase [NAD(+)], cytoplasmic (Gpd1, P13707); Glycerol-3-phosphate dehydrogenase [NAD(+)], cytoplasmic (Gpd1, Q5DTS5); Glycerol-3-phosphate acyltransferase; 1-acyl-sn-glycerol-3-phosphate acyltransferase

Genes in the diagram
Gpam, Agpat1, Lpin1, Dgat1

Metabolites
Adrenoyl-CoA; Coenzyme A; DG(20:2(11Z,14Z)/14:0/0:0); Dihydroxyacetone phosphate; Eicosadienoyl-CoA; Glycerol 3-phosphate; Hydrogen Ion; LysoPA(20:2(11Z,14Z)/0:0); NAD; NADH; PA(20:2(11Z,14Z)/14:0); Phosphate; Tetradecanoyl-CoA ; TG(20:2(11Z,14Z)/14:0/22:4(7Z,10Z,13Z,16Z)); Water